The Consensus Genome-Scale Metabolic Model of Yeast (hongzhonglu/digital_cell_course): genome-scale metabolic model of Saccharomyces cerevisiae S288C
File BY4741_Unstressed_1784042189_BY54.xml in the GitHub repository hongzhonglu/digital_cell_course.

The model has 2866 reactions, 2317 metabolites and 793 genes. Metabolites by compartment: cytoplasm 732, extracellular 278, endoplasmic reticulum membrane 233, mitochondrion 230, lipid particle 144, mitochondrial membrane 139, endoplasmic reticulum 97, cell envelope 92, vacuolar membrane 78, nucleus 77, Golgi membrane 63, Golgi 56, peroxisome 54, vacuole 44.

Subsystems (reactions, genes):
- Glycerophospholipid metabolism: 300, 20
- Exchange reaction: 273, 0
- Transport [c, e]: 208, 93
- SLIME reaction: 188, 0
- Sphingoglycolipid metabolism: 160, 3
- Glycerolipid metabolism: 120, 18
- Transport [c, m]: 109, 24
- Purine metabolism: 82, 47
- Transport [erm, lp]: 78, 0
- Transport [c, erm]: 72, 3
- Inositol phosphate metabolism: 70, 10
- Pyrimidine metabolism: 57, 30
- Transport [c, n]: 49, 0
- Transport [ce, erm]: 44, 0
- Biosynthesis of unsaturated fatty acids: 42, 8
- Transport [er, g]: 40, 0
- Transport [erm, vm]: 40, 0
- Transport [c, v]: 37, 11
- Transport [c, lp]: 34, 0
- Transport [erm, gm]: 33, 2
- Transport [c, ce]: 30, 6
- Transport [erm, mm]: 30, 0
- Terpenoid backbone biosynthesis: 29, 12
- Transport [c, er]: 29, 5
- Glycine, serine and threonine metabolism: 26, 22
- Transport [c, p]: 26, 0
- tRNA metabolism: 25, 25
- Glycolysis / gluconeogenesis: 25, 42
- Cysteine and methionine metabolism: 24, 25
- Fatty acid biosynthesis: 23, 10
- Steroid biosynthesis: 21, 16
- Valine, leucine and isoleucine metabolism: 20, 10
- Arginine and proline metabolism: 20, 12
- Fatty acid ester pathway: 19, 22
- Phenylalanine, tyrosine and tryptophan biosynthesis: 18, 13
- Nicotinate and nicotinamide metabolism: 17, 17
- Complex alcohol metabolism: 16, 14
- Riboflavin metabolism: 15, 14
- Sulfur metabolism: 14, 12
- Porphyrin and chlorophyll metabolism: 14, 23
- Pentose phosphate pathway: 14, 20
- Citrate cycle (TCA cycle): 14, 20
- Transport [c, g]: 14, 2
- Transport [c, mm]: 14, 0
- Pyruvate metabolism: 13, 18
- Alanine, aspartate and glutamate metabolism: 13, 15
- Glutathione metabolism: 13, 21
- Transport [c, vm]: 13, 0
- Oxidative phosphorylation: 12, 55
- Histidine metabolism: 11, 8
- Folate biosynthesis: 11, 9
- Thiamine metabolism: 11, 7
- Pantothenate and coa biosynthesis: 10, 10
- Tryptophan metabolism: 10, 11
- Tyrosine metabolism: 10, 7
- Dipeptidases: 10, 2
- Lysine metabolism: 9, 13
- Growth: 9, 0
- Starch and sucrose metabolism: 8, 20
- Vitamin b6 metabolism: 8, 3
- One carbon pool by folate: 8, 5
- Arginine biosynthesis: 8, 7
- N-glycan biosynthesis: 8, 18
- Alternate carbon metabolism: 8, 5
- Transport [erm, n]: 8, 0
- Transport [vm, gm]: 8, 0
- Transport [vm, ce]: 8, 0
- Glyoxylate and dicarboxylate metabolism: 7, 3
- Amino sugar and nucleotide sugar metabolism: 7, 8
- Arachidonic acid metabolism: 6, 1
- Nitrogen metabolism: 6, 2
- Transport [c, gm]: 6, 0
- Transport [m, mm]: 6, 3
- Methylglyoxal metabolism: 6, 6
- Ubiquinone and other terpenoid-quinone biosynthesis: 5, 3
- Fructose and mannose metabolism: 5, 5
- Phenylalanine metabolism: 5, 8
- Pentose and glucuronate interconversions: 5, 1
- Galactose metabolism: 5, 2
- Transport [p, m]: 5, 0
- Butanoate metabolism: 4, 5
- Beta-alanine metabolism: 4, 3
- Transport [erm, er]: 4, 0
- Biotin metabolism: 3, 2
- Fatty acid degradation: 2, 1
- Glycosylphosphatidylinositol (gpi)-anchor biosynthesis: 2, 2
- C5-branched dibasic acid metabolism: 2, 0
- Superoxide metabolism: 2, 2
- Lipoic acid metabolism: 2, 1
- Taurine and hypotaurine metabolism: 2, 0
- Sphingolipid metabolism: 1, 1
- Propanoate metabolism: 1, 0
- Transport [m, v]: 1, 2
- Other: 1, 1
- Cellular response to anaerobic conditions: 1, 1

Biomass reaction biomass pseudoreaction: 55.3 ATP + 55.3 H2O + lipid + protein + carbohydrate + RNA + DNA + cofactor + ion => 55.3 ADP + biomass + 55.3 H+ + 55.3 phosphate